tRNA charging in Synechocystis sp. PCC 6803
Subsystem of Synechocystis sp. PCC 6803 (matthiaskoenig/cy3sbml), a genome-scale metabolic model of Synechocystis sp. PCC 6803. It holds 19 reactions and 21 genes.
The model file names no subsystems; reactions are grouped by the subsystem or pathway that their identifiers have in BiGG, VMH, KEGG or MetaCyc, so a group may be only a fragment of its pathway.

1. Alanyl-tRNA synthetase (ALATRS), EC 6.1.1.7
   tRNA(Ala) + ATP + L-Alanine => Diphosphate + L-Alanyl-tRNA(Ala) + AMP  (cytosol)
   Genes: alaS

2. Arginyl-tRNA synthetase (ARGTRS), EC 6.1.1.19
   ATP + tRNA(Arg) + L-Arginine => Diphosphate + L-Arginyl-tRNA(Arg) + AMP  (cytosol)
   Genes: argS

3. Asparaginyl-tRNA synthetase (ASNTRS), EC 6.1.1.22
   tRNA(Asn) + L-Asparagine + ATP => Diphosphate + L-Asparaginyl-tRNA(Asn) + AMP  (cytosol)
   Genes: asnS

4. Aspartyl-tRNA synthetase (ASPTRS), EC 6.1.1.12, 6.1.1.23
   tRNA(Asp) + ATP + L-Aspartate => Diphosphate + L-Aspartyl-tRNA(Asp) + AMP  (cytosol)
   Genes: aspS

5. Cysteinyl-tRNA synthetase (CYSTRS), EC 6.1.1.15, 6.1.1.16
   tRNA(Cys) + L-Cysteine + ATP => Diphosphate + L-Cysteinyl-tRNA(Cys) + AMP  (cytosol)
   Genes: cysS

6. Glycyl-tRNA synthetase (GLYTRS), EC 6.1.1.14
   tRNA(Gly) + ATP + Glycine => Diphosphate + Glycyl-tRNA(Gly) + AMP  (cytosol)
   Genes: glyQ and glyS

7. Histidyl-tRNA synthetase (HISTRS), EC 6.1.1.21
   L-Histidine + ATP + tRNA(His) => Diphosphate + L-Histidyl-tRNA(His) + AMP  (cytosol)
   Genes: hisS

8. Isoleucyl-tRNA synthetase (ILETRS), EC 6.1.1.5
   L-Isoleucine + ATP + tRNA(Ile) => Diphosphate + L-Isoleucyl-tRNA(Ile) + AMP  (cytosol)
   Genes: ileS

9. Leucyl-tRNA synthetase (LEUTRS), EC 6.1.1.4
   L-Leucine + tRNA(Leu) + ATP => Diphosphate + L-Leucyl-tRNA(Leu) + AMP  (cytosol)
   Genes: leuS

10. Lysyl-tRNA synthetase (LYSTRS), EC 6.1.1.6
   tRNA(Lys) + ATP + L-Lysine => Diphosphate + L-Lysine-tRNA (Lys) + AMP  (cytosol)
   Genes: lysS

11. Methionyl-tRNA synthetase (METTRS), EC 6.1.1.10
   tRNA(Met) + ATP + L-Methionine => Diphosphate + L-Methionyl-tRNA (Met) + AMP  (cytosol)
   Genes: metS

12. Methionyl-tRNA formyltransferase (FMETTRS), EC 2.1.2.9
   L-Methionyl-tRNA (Met) + 10-Formyltetrahydrofolate => H+ + N-Formylmethionyl-tRNA + 5,6,7,8-Tetrahydrofolate  (cytosol)
   Genes: fmt

13. Phenylalanyl-tRNA synthetase (PHETRS), EC 6.1.1.20
   tRNA(Phe) + ATP + L-Phenylalanine <=> Diphosphate + L-Phenylalanyl-tRNA(Phe) + AMP  (cytosol)
   Genes: pheS and pheT

14. Prolyl-tRNA synthetase (PROTRS), EC 6.1.1.15
   L-Proline + tRNA(Pro) + ATP => Diphosphate + L-Prolyl-tRNA(Pro) + AMP  (cytosol)
   Genes: proS

15. Seryl-tRNA synthetase (SERTRS), EC 6.1.1.11
   L-Serine + ATP + tRNA(Ser) => Diphosphate + L-Seryl-tRNA(Ser) + AMP  (cytosol)
   Genes: serS

16. Threonyl-tRNA synthetase (THRTRS), EC 6.1.1.3
   L-Threonine + ATP + tRNA(Thr) => Diphosphate + L-Threonyl-tRNA(Thr) + AMP  (cytosol)
   Genes: thrS

17. Tryptophanyl-tRNA synthetase (TRPTRS), EC 6.1.1.2
   tRNA(Trp) + L-Tryptophan + ATP => Diphosphate + L-Tryptophanyl-tRNA(Trp) + AMP  (cytosol)
   Genes: trpS

18. tyrosyl-tRNA synthetase (TYRTRS), EC 6.1.1.1
   tRNA(Tyr) + ATP + L-Tyrosine => Diphosphate + L-Tyrosyl-tRNA(Tyr) + AMP  (cytosol)
   Genes: tyrS or tyrS

19. Valyl-tRNA synthetase (VALTRS), EC 6.1.1.9
   tRNA(Val) + ATP + L-Valine => Diphosphate + L-Valyl-tRNA(Val) + AMP  (cytosol)
   Genes: valS

Genes: alaS, argS, asnS, aspS, cysS, fmt, glyQ, glyS, hisS, ileS, leuS, lysS, metS, pheS, pheT, proS, serS, thrS, trpS, tyrS, valS